AGORA2 Salmonella enterica subsp houtenae str ATCC BAA 1581: Drug metabolism
Organism: Salmonella enterica subsp houtenae str ATCC BAA 1581
12 reactions and 3 genes.

1. Dihydrouracil Dehydrogenase (NADP) (5,6-dihydro-fluorouracil)
   5,6-Dihydro-5-fluorouracil + NADP+ <=> 5-Fluorouracil + H+ + NADPH  (cytosol)
   Genes: 523831.5.2229_36.peg

2. 5-aminosalicylic acid acetylation
   5-Aminosalicylic Acid (Mesalamine) + Acetyl-CoA => N-Acetyl-5-Aminosalicylic Acid + CoA  (cytosol)
   Genes: 523831.5.1480_48.peg

3. Chloramphenicol Microbiota nitroreduction, periplasmatic
   Chloramphenicol [periplasm] + H+ [cytosol] + NADPH [cytosol] <=> H2O [cytosol] + NADP+ [cytosol] + Nitrosochloramphenicol [periplasm]

4. Cytochrome Cbb3 oxidase (Ubiquinol), periplasmatic
   4 H+ [cytosol] + 0.5 O2 [cytosol] + Ubiquinol-8 [cytosol] => H2O [cytosol] + 4 H+ [periplasm] + Ubiquinone-8 [cytosol]

5. Clonazepam Microbiota nitroreduction, periplasmatic
   Clonazepam [periplasm] + 3 H+ [cytosol] + 3 NADPH [cytosol] <=> 7-Aminoclonazepam [periplasm] + 2 H2O [cytosol] + 3 NADP+ [cytosol]

6. Cytosine Deaminase (5-Fluorocytosine)
   5-Fluorocytosine + H2O + H+ => 5-Fluorouracil + Ammonium  (cytosol)
   Genes: 523831.5.3317.peg

7. H+/K+ Gastric/Non-Gastric P-ATPase And ABC ATPase, periplasmatic, EC 3.6.3.10, 3.6.3.12
   ATP [cytosol] + H2O [cytosol] + potassium [periplasm] => ADP [cytosol] + H+ [periplasm] + potassium [cytosol] + phosphate [cytosol]

8. 5-aminosalicylic acid acetylation
   Acetyl-CoA + Isoniazid <=> N-Acetylisoniazid + CoA  (cytosol)
   Genes: 523831.5.1480_48.peg

9. Nitrazepam Microbiota nitroreduction, periplasmatic
   3 H+ [periplasm] + 3 NADPH [cytosol] + Nitrazepam, Benzalin, Neozepam [periplasm] <=> 7-Amino Nitrozepam [periplasm] + 2 H2O [periplasm] + 3 NADP+ [cytosol]

10. Selenate reductase (2-demethylmenaquinone), periplasmatic
   2-Demethylmenaquinol 8 [cytosol] + selenate [periplasm] => 2-Demethylmenaquinone 8 [cytosol] + H2O [periplasm] + selenite [periplasm]

11. Selenate reductase (Menaquinol), periplasmatic
   Menaquinol 8 [cytosol] + selenate [periplasm] => H2O [periplasm] + Menaquinone 8 [cytosol] + selenite [periplasm]

12. NAD(P) transhydrogenase, periplasmatic, EC 1.6.1.1
   2 H+ [periplasm] + NADH [cytosol] + NADP+ [cytosol] => 2 H+ [cytosol] + NAD+ [cytosol] + NADPH [cytosol]